Gut microbiome atlas model msp_1603c: Pantothenate and CoA biosynthesis
Organism: Atopobium parvulum 2 (metagenomic species pangenome msp_1603c)
7 reactions.
The model file names no subsystems; reactions are grouped by the subsystem or pathway that their identifiers have in BiGG, VMH, KEGG or MetaCyc, so a group may be only a fragment of its pathway.

1. 2-Acetolactate pyruvate-lyase (carboxylating), EC 2.2.1.6, 4.1.3.18
   2 Pyruvate + H+ → CO2 + ALCTT  (cytosol)

2. 2,3-Dihydroxy-3-methylbutanoate hydro-lyase, EC 4.2.1.9
   2,3-Dihydroxy-isovalerate → H2O + 3-Methyl-2-oxobutanoate  (cytosol)

3. N-[(R)-4'-Phosphopantothenoyl]-L-cysteine carboxy-lyase, EC 4.1.1.36
   H+ + (R)-4'-Phosphopantothenoyl-L-cysteine → CO2 + Phosphopantetheine  (cytosol)

4. ATP:pantetheine-4'-phosphate adenylyltransferase, EC 2.7.7.3
   ATP + Phosphopantetheine ⇌ PPi + Dephospho-CoA  (cytosol)

5. ATP:dephospho-CoA 3'-phosphotransferase, EC 2.7.1.24
   ATP + Dephospho-CoA → ADP + CoA  (cytosol)

6. CoA:apo-[acyl-carrier-protein] pantetheinephosphotransferase, EC 2.7.8.7
   CoA + apo-ACP → Adenosine 3-5-bisphosphate + ACP  (cytosol)

7. ATP:pantothenate 4'-phosphotransferase, EC 2.7.1.33
   ATP + PAN → ADP + 4-phosphopantothenate  (cytosol)